One subsystem of . (ModelSEED/MicrobiomeNotebooks), a genome-scale metabolic model of an organism or community that the file does not name: 8 reactions and 1 gene.
The model file names no subsystems; reactions are grouped by the subsystem or pathway that their identifiers have in BiGG, VMH, KEGG or MetaCyc, so a group may be only a fragment of its pathway.

1. Octanoyl-CoA:oxygen 2-oxidoreductase, EC 1.3.3.6, 1.3.99.-, 1.3.99.13
   FAD + H+ + Octanoyl-CoA <-> FADH2 + (2E)-Octenoyl-CoA  (cytosol)
   Genes: MHBJAE_19665

2. Lauroyl-CoA:(acceptor) 2,3-oxidoreductase, EC 1.3.3.6, 1.3.99.-, 1.3.99.13
   FAD + H+ + Lauroyl-CoA <-> FADH2 + (2E)-Dodecenoyl-CoA  (cytosol)
   Genes: MHBJAE_19665

3. Decanoyl-CoA:(acceptor) 2,3-oxidoreductase, EC 1.3.3.6, 1.3.99.-, 1.3.99.13
   FAD + H+ + Decanoyl-CoA <-> FADH2 + (2E)-Decenoyl-CoA  (cytosol)
   Genes: MHBJAE_19665

4. Glutaryl-CoA:(acceptor) 2,3-oxidoreductase (decarboxylating), EC 1.3.99.7
   FAD + H+ + Glutaryl-CoA -> CO2 + Crotonyl-CoA + FADH2  (cytosol)
   Genes: MHBJAE_19665

5. Butanoyl-CoA:oxygen 2-oxidoreductase, EC 1.3.3.6, 1.3.8.1, 1.3.99.-
   Crotonyl-CoA + FADH2 -> FAD + H+ + Butyryl-CoA  (cytosol)
   Genes: MHBJAE_19665

6. Tetradecanoyl-CoA:(acceptor) 2,3-oxidoreductase, EC 1.3.3.6, 1.3.99.-, 1.3.99.13
   FAD + H+ + Myristoyl-CoA <-> FADH2 + (2E)-Tetradecenoyl-CoA  (cytosol)
   Genes: MHBJAE_19665

7. Palmitoyl-CoA:oxygen 2-oxidoreductase, EC 1.3.3.6, 1.3.8.9, 1.3.99.-
   FAD + H+ + Palmitoyl-CoA <-> FADH2 + (2E)-Hexadecenoyl-CoA  (cytosol)
   Genes: MHBJAE_19665

8. Hexanoyl-CoA:(acceptor) 2,3-oxidoreductase, EC 1.3.3.6, 1.3.8.1, 1.3.99.-
   FAD + H+ + Hexanoyl-CoA <-> FADH2 + (2E)-Hexenoyl-CoA  (cytosol)
   Genes: MHBJAE_19665

Subsystem: Fatty Acid Degradation